1265.0 (lanl/friendlyNets): Carbon fixation in photosynthetic organisms
Organism: Ruminococcus flavefaciens
3 reactions and 11 genes.
The model file names no subsystems; reactions are grouped by the subsystem or pathway that their identifiers have in BiGG, VMH, KEGG or MetaCyc, so a group may be only a fragment of its pathway.

- Sedoheptulose 1,7-bisphosphate ⇌ D-Erythrose4-phosphate + Glycerone-phosphate in the cytosol. Sedoheptulose 1,7-bisphosphate D-glyceraldehyde-3-phosphate-lyase (EC 4.1.2.-, 4.1.2.13), encoded by MCM1232455.1 or MCM1231049.1 or MCM1236734.1 or MCM1235888.1.
- D-fructose-6-phosphate + Glyceraldehyde3-phosphate ⇌ D-Xylulose5-phosphate + D-Erythrose4-phosphate in the cytosol. D-Fructose 6-phosphate:D-glyceraldehyde-3-phosphate glycolaldehyde transferase (EC 2.2.1.1), encoded by MCM1234816.1 or MCM1236910.1 or MCM1229498.1 or MCM1231885.1 or MCM1231884.1 or MCM1229497.1 or MCM1234815.1.
- Phosphate + 6-O-phosphonato-beta-D-fructofuranose → H2O + Acetylphosphate + D-Erythrose4-phosphate in the cytosol. D-fructose-6-phosphate D-erythrose-4-phosphate-lyase (adding phosphate, acetyl-phosphate-forming) (EC 4.1.2.22), no gene assigned.